Pathway: Fatty acid metabolism - Thermosynechococcus sp. CL-1
KEGG pathway thec01212
Organism: Thermosynechococcus sp. CL-1 (Prokaryotes > Bacteria > Cyanobacteriota > Thermosynechococcus)
Genes are placed on KEGG's reference pathway by orthology. The organism may not use every step.
Only part of this genome's gene assignments is listed here.
Class: Pathway map

[Fatty acid biosynthesis, elongation (module M00083, complete in this genome)]
Step 1: Acetyl-[acyl-carrier protein] + Malonyl-[acyl-carrier protein] => Acetoacetyl-[acp]. Acetyl-[acyl-carrier protein] + Malonyl-[acyl-carrier protein] <=> Acetoacetyl-[acp] + CO2 + Acyl-carrier protein (R04355, EC 2.3.1.179). Catalysed by 3-oxoacyl-[acyl-carrier-protein] synthase II: fabF (FFX45_06030).
Step 2: Acetoacetyl-[acp] => (3R)-3-Hydroxybutanoyl-[acyl-carrier protein]. (3R)-3-Hydroxybutanoyl-[acyl-carrier protein] + NADP+ <=> Acetoacetyl-[acp] + NADPH + H+ (R04533, EC 1.1.1.100). Catalysed by 3-oxoacyl-[acyl-carrier protein] reductase: fabG (FFX45_07915).
Step 3: (3R)-3-Hydroxybutanoyl-[acyl-carrier protein] => But-2-enoyl-[acyl-carrier protein]. (3R)-3-Hydroxybutanoyl-[acyl-carrier protein] <=> But-2-enoyl-[acyl-carrier protein] + H2O (R04428, EC 4.2.1.59). Catalysed by 3-hydroxyacyl-[acyl-carrier-protein] dehydratase: fabZ (FFX45_07465).
Step 4: But-2-enoyl-[acyl-carrier protein] => Butyryl-[acp]. Butyryl-[acp] + NAD+ <=> But-2-enoyl-[acyl-carrier protein] + NADH + H+ (R04429, EC 1.3.1.9). Catalysed by enoyl-[acyl-carrier protein] reductase I: fabI (FFX45_06960). Alternatively: Butyryl-[acp] + NADP+ <=> But-2-enoyl-[acyl-carrier protein] + NADPH + H+ (R04430, EC 1.3.1.10). Catalysed by enoyl-[acyl-carrier protein] reductase I: fabI.
Step 5: Butyryl-[acp] + Malonyl-[acyl-carrier protein] => 3-Oxohexanoyl-[acp]. Butyryl-[acp] + Malonyl-[acyl-carrier protein] <=> 3-Oxohexanoyl-[acp] + CO2 + Acyl-carrier protein (R04952, EC 2.3.1.179). Catalysed by 3-oxoacyl-[acyl-carrier-protein] synthase II: fabF.
Step 6: 3-Oxohexanoyl-[acp] => (3R)-3-Hydroxyhexanoyl-[acyl-carrier protein]. (3R)-3-Hydroxyhexanoyl-[acyl-carrier protein] + NADP+ <=> 3-Oxohexanoyl-[acp] + NADPH + H+ (R04953, EC 1.1.1.100). Catalysed by 3-oxoacyl-[acyl-carrier protein] reductase: fabG.
Step 7: (3R)-3-Hydroxyhexanoyl-[acyl-carrier protein] => trans-Hex-2-enoyl-[acp]. (3R)-3-Hydroxyhexanoyl-[acyl-carrier protein] <=> trans-Hex-2-enoyl-[acp] + H2O (R04954, EC 4.2.1.59). Catalysed by 3-hydroxyacyl-[acyl-carrier-protein] dehydratase: fabZ.
Step 8: trans-Hex-2-enoyl-[acp] => Hexanoyl-[acp]. Hexanoyl-[acp] + NAD+ <=> trans-Hex-2-enoyl-[acp] + NADH + H+ (R04955, EC 1.3.1.9). Catalysed by enoyl-[acyl-carrier protein] reductase I: fabI. Alternatively: Hexanoyl-[acp] + NADP+ <=> trans-Hex-2-enoyl-[acp] + NADPH + H+ (R04956, EC 1.3.1.10). Catalysed by enoyl-[acyl-carrier protein] reductase I: fabI.
Step 9: Hexanoyl-[acp] + Malonyl-[acyl-carrier protein] => 3-Oxooctanoyl-[acp]. Hexanoyl-[acp] + Malonyl-[acyl-carrier protein] <=> 3-Oxooctanoyl-[acp] + CO2 + Acyl-carrier protein (R04957, EC 2.3.1.179). Catalysed by 3-oxoacyl-[acyl-carrier-protein] synthase II: fabF.
Step 10: 3-Oxooctanoyl-[acp] => (3R)-3-Hydroxyoctanoyl-[acyl-carrier protein]. (3R)-3-Hydroxyoctanoyl-[acyl-carrier protein] + NADP+ <=> 3-Oxooctanoyl-[acp] + NADPH + H+ (R04536, EC 1.1.1.100). Catalysed by 3-oxoacyl-[acyl-carrier protein] reductase: fabG.
Step 11: (3R)-3-Hydroxyoctanoyl-[acyl-carrier protein] => trans-Oct-2-enoyl-[acp]. (3R)-3-Hydroxyoctanoyl-[acyl-carrier protein] <=> trans-Oct-2-enoyl-[acp] + H2O (R04537, EC 4.2.1.59). Catalysed by 3-hydroxyacyl-[acyl-carrier-protein] dehydratase: fabZ.
Step 12: trans-Oct-2-enoyl-[acp] => Octanoyl-[acp]. Octanoyl-[acp] + NAD+ <=> trans-Oct-2-enoyl-[acp] + NADH + H+ (R04958, EC 1.3.1.9). Catalysed by enoyl-[acyl-carrier protein] reductase I: fabI. Alternatively: Octanoyl-[acp] + NADP+ <=> trans-Oct-2-enoyl-[acp] + NADPH + H+ (R04959, EC 1.3.1.10). Catalysed by enoyl-[acyl-carrier protein] reductase I: fabI.
Step 13: Octanoyl-[acp] + Malonyl-[acyl-carrier protein] => 3-Oxodecanoyl-[acp]. Octanoyl-[acp] + Malonyl-[acyl-carrier protein] <=> 3-Oxodecanoyl-[acp] + CO2 + Acyl-carrier protein (R04960, EC 2.3.1.179). Catalysed by 3-oxoacyl-[acyl-carrier-protein] synthase II: fabF.
Step 14: 3-Oxodecanoyl-[acp] => (3R)-3-Hydroxydecanoyl-[acyl-carrier protein]. (3R)-3-Hydroxydecanoyl-[acyl-carrier protein] + NADP+ <=> 3-Oxodecanoyl-[acp] + NADPH (R04534, EC 1.1.1.100). Catalysed by 3-oxoacyl-[acyl-carrier protein] reductase: fabG.
Step 15: (3R)-3-Hydroxydecanoyl-[acyl-carrier protein] => trans-Dec-2-enoyl-[acp]. (3R)-3-Hydroxydecanoyl-[acyl-carrier protein] <=> trans-Dec-2-enoyl-[acp] + H2O (R04535, EC 4.2.1.59). Catalysed by 3-hydroxyacyl-[acyl-carrier-protein] dehydratase: fabZ.
Step 16: trans-Dec-2-enoyl-[acp] => Decanoyl-[acp]. Decanoyl-[acp] + NAD+ <=> trans-Dec-2-enoyl-[acp] + NADH + H+ (R04961, EC 1.3.1.9). Catalysed by enoyl-[acyl-carrier protein] reductase I: fabI. Alternatively: Decanoyl-[acp] + NADP+ <=> trans-Dec-2-enoyl-[acp] + NADPH + H+ (R04962, EC 1.3.1.10). Catalysed by enoyl-[acyl-carrier protein] reductase I: fabI.
Step 17: Decanoyl-[acp] + Malonyl-[acyl-carrier protein] => 3-Oxododecanoyl-[acp]. Decanoyl-[acp] + Malonyl-[acyl-carrier protein] <=> 3-Oxododecanoyl-[acp] + CO2 + Acyl-carrier protein (R04963, EC 2.3.1.179). Catalysed by 3-oxoacyl-[acyl-carrier-protein] synthase II: fabF.
Step 18: 3-Oxododecanoyl-[acp] => (3R)-3-Hydroxydodecanoyl-[acyl-carrier protein]. (3R)-3-Hydroxydodecanoyl-[acyl-carrier protein] + NADP+ <=> 3-Oxododecanoyl-[acp] + NADPH + H+ (R04964, EC 1.1.1.100). Catalysed by 3-oxoacyl-[acyl-carrier protein] reductase: fabG.
Step 19: (3R)-3-Hydroxydodecanoyl-[acyl-carrier protein] => trans-Dodec-2-enoyl-[acp]. (3R)-3-Hydroxydodecanoyl-[acyl-carrier protein] <=> trans-Dodec-2-enoyl-[acp] + H2O (R04965, EC 4.2.1.59). Catalysed by 3-hydroxyacyl-[acyl-carrier-protein] dehydratase: fabZ.
Step 20: trans-Dodec-2-enoyl-[acp] => Dodecanoyl-[acyl-carrier protein]. Dodecanoyl-[acyl-carrier protein] + NAD+ <=> trans-Dodec-2-enoyl-[acp] + NADH + H+ (R04724, EC 1.3.1.9). Catalysed by enoyl-[acyl-carrier protein] reductase I: fabI. Alternatively: Dodecanoyl-[acyl-carrier protein] + NADP+ <=> trans-Dodec-2-enoyl-[acp] + NADPH + H+ (R04725, EC 1.3.1.10). Catalysed by enoyl-[acyl-carrier protein] reductase I: fabI.
Step 21: Dodecanoyl-[acyl-carrier protein] + Malonyl-[acyl-carrier protein] => 3-Oxotetradecanoyl-[acp]. Dodecanoyl-[acyl-carrier protein] + Malonyl-[acyl-carrier protein] <=> 3-Oxotetradecanoyl-[acp] + CO2 + Acyl-carrier protein (R04726, EC 2.3.1.179). Catalysed by 3-oxoacyl-[acyl-carrier-protein] synthase II: fabF.
Step 22: 3-Oxotetradecanoyl-[acp] => (3R)-3-Hydroxytetradecanoyl-[acyl-carrier protein]. (3R)-3-Hydroxytetradecanoyl-[acyl-carrier protein] + NADP+ <=> 3-Oxotetradecanoyl-[acp] + NADPH + H+ (R04566, EC 1.1.1.100). Catalysed by 3-oxoacyl-[acyl-carrier protein] reductase: fabG.
Step 23: (3R)-3-Hydroxytetradecanoyl-[acyl-carrier protein] => trans-Tetradec-2-enoyl-[acp]. (3R)-3-Hydroxytetradecanoyl-[acyl-carrier protein] <=> trans-Tetradec-2-enoyl-[acp] + H2O (R04568, EC 4.2.1.59). Catalysed by 3-hydroxyacyl-[acyl-carrier-protein] dehydratase: fabZ.
Step 24: trans-Tetradec-2-enoyl-[acp] => Tetradecanoyl-[acp]. Tetradecanoyl-[acp] + NAD+ <=> trans-Tetradec-2-enoyl-[acp] + NADH + H+ (R04966, EC 1.3.1.9). Catalysed by enoyl-[acyl-carrier protein] reductase I: fabI. Alternatively: Tetradecanoyl-[acp] + NADP+ <=> trans-Tetradec-2-enoyl-[acp] + NADPH + H+ (R04967, EC 1.3.1.10). Catalysed by enoyl-[acyl-carrier protein] reductase I: fabI.
Step 25: Tetradecanoyl-[acp] + Malonyl-[acyl-carrier protein] => 3-Oxohexadecanoyl-[acp]. Tetradecanoyl-[acp] + Malonyl-[acyl-carrier protein] <=> 3-Oxohexadecanoyl-[acp] + CO2 + Acyl-carrier protein (R04968, EC 2.3.1.179). Catalysed by 3-oxoacyl-[acyl-carrier-protein] synthase II: fabF.
Step 26: 3-Oxohexadecanoyl-[acp] => (3R)-3-Hydroxypalmitoyl-[acyl-carrier protein]. (3R)-3-Hydroxypalmitoyl-[acyl-carrier protein] + NADP+ <=> 3-Oxohexadecanoyl-[acp] + NADPH + H+ (R04543, EC 1.1.1.100). Catalysed by 3-oxoacyl-[acyl-carrier protein] reductase: fabG.
Step 27: (3R)-3-Hydroxypalmitoyl-[acyl-carrier protein] => trans-Hexadec-2-enoyl-[acp]. (3R)-3-Hydroxypalmitoyl-[acyl-carrier protein] <=> trans-Hexadec-2-enoyl-[acp] + H2O (R04544, EC 4.2.1.59). Catalysed by 3-hydroxyacyl-[acyl-carrier-protein] dehydratase: fabZ.
Step 28: trans-Hexadec-2-enoyl-[acp] => Hexadecanoyl-[acp]. Hexadecanoyl-[acp] + NAD+ <=> trans-Hexadec-2-enoyl-[acp] + NADH + H+ (R04969, EC 1.3.1.9). Catalysed by enoyl-[acyl-carrier protein] reductase I: fabI. Alternatively: Hexadecanoyl-[acp] + NADP+ <=> trans-Hexadec-2-enoyl-[acp] + NADPH + H+ (R04970, EC 1.3.1.10). Catalysed by enoyl-[acyl-carrier protein] reductase I: fabI.

[Further reactions]
* Acetyl-CoA => Malonyl-CoA. ATP + Acetyl-CoA + HCO3- <=> ADP + Orthophosphate + Malonyl-CoA (R00742, EC 6.4.1.2). Catalysed by acetyl-CoA carboxylase, biotin carboxylase subunit: accC (FFX45_07560); acetyl-CoA carboxylase biotin carboxyl carrier protein: accB (FFX45_09680).
* Malonyl-CoA => Malonyl-[acyl-carrier protein]. Malonyl-CoA + Acyl-carrier protein <=> CoA + Malonyl-[acyl-carrier protein] (R01626, EC 2.3.1.39). Catalysed by [acyl-carrier-protein] S-malonyltransferase: fabD (FFX45_06245).
* Hexadecanoic acid => Palmitoyl-CoA. ATP + Hexadecanoic acid + CoA <=> AMP + Palmitoyl-CoA + Diphosphate (R01280, EC 6.2.1.3). Catalysed by long-chain-fatty-acid---CoA ligase: FFX45_09710.
* Hexadecanoyl-[acp] => 3-Oxostearoyl-[acp]. Hexadecanoyl-[acp] + Malonyl-[acyl-carrier protein] <=> 3-Oxostearoyl-[acp] + Acyl-carrier protein + CO2 (R07762, EC 2.3.1.179). Catalysed by 3-oxoacyl-[acyl-carrier-protein] synthase II: fabF.
* 3-Oxostearoyl-[acp] => (3R)-3-Hydroxyoctadecanoyl-[acyl-carrier protein]. 3-Oxostearoyl-[acp] + NADPH + H+ <=> (3R)-3-Hydroxyoctadecanoyl-[acyl-carrier protein] + NADP+ (R07763, EC 1.1.1.100). Catalysed by 3-oxoacyl-[acyl-carrier protein] reductase: fabG.
* (3R)-3-Hydroxyoctadecanoyl-[acyl-carrier protein] => (2E)-Octadecenoyl-[acp]. (3R)-3-Hydroxyoctadecanoyl-[acyl-carrier protein] <=> (2E)-Octadecenoyl-[acp] + H2O (R07764, EC 2.3.1.-, 4.2.1.-). Catalysed by 3-hydroxyacyl-[acyl-carrier-protein] dehydratase: fabZ.
* (2E)-Octadecenoyl-[acp] => Octadecanoyl-[acyl-carrier protein]. (2E)-Octadecenoyl-[acp] + NADH + H+ <=> Octadecanoyl-[acyl-carrier protein] + NAD+ (R07765, EC 1.3.1.9). Catalysed by enoyl-[acyl-carrier protein] reductase I: fabI.

[Modules complete in this genome]
* beta-Oxidation, acyl-CoA synthesis (M00086)
* Fatty acid biosynthesis, elongation (M00083)
